A KEGG organism pathway
Organism: Methylomonas koyamae (Prokaryotes > Bacteria > other Gammaproteobacteria > Methylomonas)
Derived from the reference map by orthology, which does not show that the pathway is active here.

Reaction sequence 1
1) Acetyl-[acyl-carrier protein] + Malonyl-[acyl-carrier protein] => Acetoacetyl-[acp]. Acetyl-[acyl-carrier protein] + Malonyl-[acyl-carrier protein] <=> Acetoacetyl-[acp] + CO2 + Acyl-carrier protein (R04355, EC 2.3.1.179, 2.3.1.41). Catalysed by 3-oxoacyl-[acyl-carrier-protein] synthase I: MKLM6_1059, MKLM6_2644; 3-oxoacyl-[acyl-carrier-protein] synthase II: MKLM6_1062, MKLM6_1235.
2) Acetoacetyl-[acp] => (3R)-3-Hydroxybutanoyl-[acyl-carrier protein]. (3R)-3-Hydroxybutanoyl-[acyl-carrier protein] + NADP+ <=> Acetoacetyl-[acp] + NADPH + H+ (R04533, EC 1.1.1.100). Catalysed by 3-oxoacyl-[acyl-carrier protein] reductase: MKLM6_1061, MKLM6_1342.
3) (3R)-3-Hydroxybutanoyl-[acyl-carrier protein] => But-2-enoyl-[acyl-carrier protein]. (3R)-3-Hydroxybutanoyl-[acyl-carrier protein] <=> But-2-enoyl-[acyl-carrier protein] + H2O (R04428, EC 4.2.1.59). Catalysed by 3-hydroxyacyl-[acyl-carrier protein] dehydratase / trans-2-decenoyl-[acyl-carrier protein] isomerase: MKLM6_2643; 3-hydroxyacyl-[acyl-carrier-protein] dehydratase: MKLM6_3089.
4) But-2-enoyl-[acyl-carrier protein] => Butyryl-[acp]. Butyryl-[acp] + NAD+ <=> But-2-enoyl-[acyl-carrier protein] + NADH + H+ (R04429, EC 1.3.1.9). Catalysed by enoyl-[acyl-carrier protein] reductase / trans-2-enoyl-CoA reductase (NAD+): MKLM6_0304.
5) Butyryl-[acp] + Malonyl-[acyl-carrier protein] => 3-Oxohexanoyl-[acp]. Butyryl-[acp] + Malonyl-[acyl-carrier protein] <=> 3-Oxohexanoyl-[acp] + CO2 + Acyl-carrier protein (R04952, EC 2.3.1.179, 2.3.1.41). Catalysed by 3-oxoacyl-[acyl-carrier-protein] synthase I: MKLM6_1059, MKLM6_2644; 3-oxoacyl-[acyl-carrier-protein] synthase II: MKLM6_1062, MKLM6_1235.
6) 3-Oxohexanoyl-[acp] => (3R)-3-Hydroxyhexanoyl-[acyl-carrier protein]. (3R)-3-Hydroxyhexanoyl-[acyl-carrier protein] + NADP+ <=> 3-Oxohexanoyl-[acp] + NADPH + H+ (R04953, EC 1.1.1.100). Catalysed by 3-oxoacyl-[acyl-carrier protein] reductase: MKLM6_1061, MKLM6_1342.
7) (3R)-3-Hydroxyhexanoyl-[acyl-carrier protein] => trans-Hex-2-enoyl-[acp]. (3R)-3-Hydroxyhexanoyl-[acyl-carrier protein] <=> trans-Hex-2-enoyl-[acp] + H2O (R04954, EC 4.2.1.59). Catalysed by 3-hydroxyacyl-[acyl-carrier protein] dehydratase / trans-2-decenoyl-[acyl-carrier protein] isomerase: MKLM6_2643; 3-hydroxyacyl-[acyl-carrier-protein] dehydratase: MKLM6_3089.
8) trans-Hex-2-enoyl-[acp] => Hexanoyl-[acp]. Hexanoyl-[acp] + NAD+ <=> trans-Hex-2-enoyl-[acp] + NADH + H+ (R04955, EC 1.3.1.9). Catalysed by enoyl-[acyl-carrier protein] reductase / trans-2-enoyl-CoA reductase (NAD+): MKLM6_0304.
9) Hexanoyl-[acp] + Malonyl-[acyl-carrier protein] => 3-Oxooctanoyl-[acp]. Hexanoyl-[acp] + Malonyl-[acyl-carrier protein] <=> 3-Oxooctanoyl-[acp] + CO2 + Acyl-carrier protein (R04957, EC 2.3.1.179, 2.3.1.41). Catalysed by 3-oxoacyl-[acyl-carrier-protein] synthase I: MKLM6_1059, MKLM6_2644; 3-oxoacyl-[acyl-carrier-protein] synthase II: MKLM6_1062, MKLM6_1235.
10) 3-Oxooctanoyl-[acp] => (3R)-3-Hydroxyoctanoyl-[acyl-carrier protein]. (3R)-3-Hydroxyoctanoyl-[acyl-carrier protein] + NADP+ <=> 3-Oxooctanoyl-[acp] + NADPH + H+ (R04536, EC 1.1.1.100). Catalysed by 3-oxoacyl-[acyl-carrier protein] reductase: MKLM6_1061, MKLM6_1342.
11) (3R)-3-Hydroxyoctanoyl-[acyl-carrier protein] => trans-Oct-2-enoyl-[acp]. (3R)-3-Hydroxyoctanoyl-[acyl-carrier protein] <=> trans-Oct-2-enoyl-[acp] + H2O (R04537, EC 4.2.1.59). Catalysed by 3-hydroxyacyl-[acyl-carrier protein] dehydratase / trans-2-decenoyl-[acyl-carrier protein] isomerase: MKLM6_2643; 3-hydroxyacyl-[acyl-carrier-protein] dehydratase: MKLM6_3089.
12) trans-Oct-2-enoyl-[acp] => Octanoyl-[acp]. Octanoyl-[acp] + NAD+ <=> trans-Oct-2-enoyl-[acp] + NADH + H+ (R04958, EC 1.3.1.9). Catalysed by enoyl-[acyl-carrier protein] reductase / trans-2-enoyl-CoA reductase (NAD+): MKLM6_0304.
13) Octanoyl-[acp] + Malonyl-[acyl-carrier protein] => 3-Oxodecanoyl-[acp]. Octanoyl-[acp] + Malonyl-[acyl-carrier protein] <=> 3-Oxodecanoyl-[acp] + CO2 + Acyl-carrier protein (R04960, EC 2.3.1.179, 2.3.1.41). Catalysed by 3-oxoacyl-[acyl-carrier-protein] synthase I: MKLM6_1059, MKLM6_2644; 3-oxoacyl-[acyl-carrier-protein] synthase II: MKLM6_1062, MKLM6_1235.
14) 3-Oxodecanoyl-[acp] => (3R)-3-Hydroxydecanoyl-[acyl-carrier protein]. (3R)-3-Hydroxydecanoyl-[acyl-carrier protein] + NADP+ <=> 3-Oxodecanoyl-[acp] + NADPH (R04534, EC 1.1.1.100). Catalysed by 3-oxoacyl-[acyl-carrier protein] reductase: MKLM6_1061, MKLM6_1342.
15) (3R)-3-Hydroxydecanoyl-[acyl-carrier protein] => trans-Dec-2-enoyl-[acp]. (3R)-3-Hydroxydecanoyl-[acyl-carrier protein] <=> trans-Dec-2-enoyl-[acp] + H2O (R04535, EC 4.2.1.59). Catalysed by 3-hydroxyacyl-[acyl-carrier protein] dehydratase / trans-2-decenoyl-[acyl-carrier protein] isomerase: MKLM6_2643; 3-hydroxyacyl-[acyl-carrier-protein] dehydratase: MKLM6_3089.
16) trans-Dec-2-enoyl-[acp] => Decanoyl-[acp]. Decanoyl-[acp] + NAD+ <=> trans-Dec-2-enoyl-[acp] + NADH + H+ (R04961, EC 1.3.1.9). Catalysed by enoyl-[acyl-carrier protein] reductase / trans-2-enoyl-CoA reductase (NAD+): MKLM6_0304.
17) Decanoyl-[acp] + Malonyl-[acyl-carrier protein] => 3-Oxododecanoyl-[acp]. Decanoyl-[acp] + Malonyl-[acyl-carrier protein] <=> 3-Oxododecanoyl-[acp] + CO2 + Acyl-carrier protein (R04963, EC 2.3.1.179, 2.3.1.41). Catalysed by 3-oxoacyl-[acyl-carrier-protein] synthase I: MKLM6_1059, MKLM6_2644; 3-oxoacyl-[acyl-carrier-protein] synthase II: MKLM6_1062, MKLM6_1235.
18) 3-Oxododecanoyl-[acp] => (3R)-3-Hydroxydodecanoyl-[acyl-carrier protein]. (3R)-3-Hydroxydodecanoyl-[acyl-carrier protein] + NADP+ <=> 3-Oxododecanoyl-[acp] + NADPH + H+ (R04964, EC 1.1.1.100). Catalysed by 3-oxoacyl-[acyl-carrier protein] reductase: MKLM6_1061, MKLM6_1342.
19) (3R)-3-Hydroxydodecanoyl-[acyl-carrier protein] => trans-Dodec-2-enoyl-[acp]. (3R)-3-Hydroxydodecanoyl-[acyl-carrier protein] <=> trans-Dodec-2-enoyl-[acp] + H2O (R04965, EC 4.2.1.59). Catalysed by 3-hydroxyacyl-[acyl-carrier protein] dehydratase / trans-2-decenoyl-[acyl-carrier protein] isomerase: MKLM6_2643; 3-hydroxyacyl-[acyl-carrier-protein] dehydratase: MKLM6_3089.
20) trans-Dodec-2-enoyl-[acp] => Dodecanoyl-[acyl-carrier protein]. Dodecanoyl-[acyl-carrier protein] + NAD+ <=> trans-Dodec-2-enoyl-[acp] + NADH + H+ (R04724, EC 1.3.1.9). Catalysed by enoyl-[acyl-carrier protein] reductase / trans-2-enoyl-CoA reductase (NAD+): MKLM6_0304.
21) Dodecanoyl-[acyl-carrier protein] + Malonyl-[acyl-carrier protein] => 3-Oxotetradecanoyl-[acp]. Dodecanoyl-[acyl-carrier protein] + Malonyl-[acyl-carrier protein] <=> 3-Oxotetradecanoyl-[acp] + CO2 + Acyl-carrier protein (R04726, EC 2.3.1.179, 2.3.1.41). Catalysed by 3-oxoacyl-[acyl-carrier-protein] synthase I: MKLM6_1059, MKLM6_2644; 3-oxoacyl-[acyl-carrier-protein] synthase II: MKLM6_1062, MKLM6_1235.
22) 3-Oxotetradecanoyl-[acp] => (3R)-3-Hydroxytetradecanoyl-[acyl-carrier protein]. (3R)-3-Hydroxytetradecanoyl-[acyl-carrier protein] + NADP+ <=> 3-Oxotetradecanoyl-[acp] + NADPH + H+ (R04566, EC 1.1.1.100). Catalysed by 3-oxoacyl-[acyl-carrier protein] reductase: MKLM6_1061, MKLM6_1342.
23) (3R)-3-Hydroxytetradecanoyl-[acyl-carrier protein] => trans-Tetradec-2-enoyl-[acp]. (3R)-3-Hydroxytetradecanoyl-[acyl-carrier protein] <=> trans-Tetradec-2-enoyl-[acp] + H2O (R04568, EC 4.2.1.59). Catalysed by 3-hydroxyacyl-[acyl-carrier protein] dehydratase / trans-2-decenoyl-[acyl-carrier protein] isomerase: MKLM6_2643; 3-hydroxyacyl-[acyl-carrier-protein] dehydratase: MKLM6_3089.
24) trans-Tetradec-2-enoyl-[acp] => Tetradecanoyl-[acp]. Tetradecanoyl-[acp] + NAD+ <=> trans-Tetradec-2-enoyl-[acp] + NADH + H+ (R04966, EC 1.3.1.9). Catalysed by enoyl-[acyl-carrier protein] reductase / trans-2-enoyl-CoA reductase (NAD+): MKLM6_0304.
25) Tetradecanoyl-[acp] + Malonyl-[acyl-carrier protein] => 3-Oxohexadecanoyl-[acp]. Tetradecanoyl-[acp] + Malonyl-[acyl-carrier protein] <=> 3-Oxohexadecanoyl-[acp] + CO2 + Acyl-carrier protein (R04968, EC 2.3.1.179, 2.3.1.41). Catalysed by 3-oxoacyl-[acyl-carrier-protein] synthase I: MKLM6_1059, MKLM6_2644; 3-oxoacyl-[acyl-carrier-protein] synthase II: MKLM6_1062, MKLM6_1235.
26) 3-Oxohexadecanoyl-[acp] => (3R)-3-Hydroxypalmitoyl-[acyl-carrier protein]. (3R)-3-Hydroxypalmitoyl-[acyl-carrier protein] + NADP+ <=> 3-Oxohexadecanoyl-[acp] + NADPH + H+ (R04543, EC 1.1.1.100). Catalysed by 3-oxoacyl-[acyl-carrier protein] reductase: MKLM6_1061, MKLM6_1342.
27) (3R)-3-Hydroxypalmitoyl-[acyl-carrier protein] => trans-Hexadec-2-enoyl-[acp]. (3R)-3-Hydroxypalmitoyl-[acyl-carrier protein] <=> trans-Hexadec-2-enoyl-[acp] + H2O (R04544, EC 4.2.1.59). Catalysed by 3-hydroxyacyl-[acyl-carrier protein] dehydratase / trans-2-decenoyl-[acyl-carrier protein] isomerase: MKLM6_2643; 3-hydroxyacyl-[acyl-carrier-protein] dehydratase: MKLM6_3089.
28) trans-Hexadec-2-enoyl-[acp] => Hexadecanoyl-[acp]. Hexadecanoyl-[acp] + NAD+ <=> trans-Hexadec-2-enoyl-[acp] + NADH + H+ (R04969, EC 1.3.1.9). Catalysed by enoyl-[acyl-carrier protein] reductase / trans-2-enoyl-CoA reductase (NAD+): MKLM6_0304.

Reaction sequence 2 (genes listed for only part of it)
1) Acetyl-CoA => Malonyl-CoA. ATP + Acetyl-CoA + HCO3- <=> ADP + Orthophosphate + Malonyl-CoA (R00742, EC 6.4.1.2). Catalysed by acetyl-CoA carboxylase, biotin carboxylase subunit: MKLM6_1376; acetyl-CoA carboxylase carboxyl transferase subunit alpha: MKLM6_0882; acetyl-CoA carboxylase carboxyl transferase subunit beta: MKLM6_2493; acetyl-CoA carboxylase biotin carboxyl carrier protein: MKLM6_1375.
2) Malonyl-CoA => Malonyl-[acyl-carrier protein]. Malonyl-CoA + Acyl-carrier protein <=> CoA + Malonyl-[acyl-carrier protein] (R01626, EC 2.3.1.39). Catalysed by [acyl-carrier-protein] S-malonyltransferase: MKLM6_1343.
3) From the substrate of step 1: Acetyl-CoA => Acetyl-[acyl-carrier protein]. Reaction R01624. No gene is listed for this step.
4) Acetyl-[acyl-carrier protein] + Malonyl-[acyl-carrier protein] => Acetoacetyl-[acp]. Reaction R04355 (MKLM6_1059, MKLM6_2644, MKLM6_1062, MKLM6_1235), as in step 1 of reaction sequence 1.
  Alternative to steps 3-4: Acetyl-CoA + Malonyl-[acyl-carrier protein] => Acetoacetyl-[acp]. Acetyl-CoA + Malonyl-[acyl-carrier protein] <=> Acetoacetyl-[acp] + CoA + CO2 (R10707, EC 2.3.1.180). Catalysed by 3-oxoacyl-[acyl-carrier-protein] synthase III: MKLM6_1344.

Further reactions
  Hexadecanoic acid => Palmitoyl-CoA. ATP + Hexadecanoic acid + CoA <=> AMP + Palmitoyl-CoA + Diphosphate (R01280, EC 6.2.1.3). Catalysed by long-chain-fatty-acid---CoA ligase: MKLM6_1509.
  Hexadecanoyl-[acp] => 3-Oxostearoyl-[acp]. Hexadecanoyl-[acp] + Malonyl-[acyl-carrier protein] <=> 3-Oxostearoyl-[acp] + Acyl-carrier protein + CO2 (R07762, EC 2.3.1.179, 2.3.1.41). Catalysed by 3-oxoacyl-[acyl-carrier-protein] synthase I: MKLM6_1059, MKLM6_2644; 3-oxoacyl-[acyl-carrier-protein] synthase II: MKLM6_1062, MKLM6_1235.
  3-Oxostearoyl-[acp] => (3R)-3-Hydroxyoctadecanoyl-[acyl-carrier protein]. 3-Oxostearoyl-[acp] + NADPH + H+ <=> (3R)-3-Hydroxyoctadecanoyl-[acyl-carrier protein] + NADP+ (R07763, EC 1.1.1.100). Catalysed by 3-oxoacyl-[acyl-carrier protein] reductase: MKLM6_1061, MKLM6_1342.
  (3R)-3-Hydroxyoctadecanoyl-[acyl-carrier protein] => (2E)-Octadecenoyl-[acp]. (3R)-3-Hydroxyoctadecanoyl-[acyl-carrier protein] <=> (2E)-Octadecenoyl-[acp] + H2O (R07764, EC 2.3.1.-, 4.2.1.-). Catalysed by 3-hydroxyacyl-[acyl-carrier-protein] dehydratase: MKLM6_3089.

Name of this pathway: Fatty acid metabolism - Methylomonas koyamae
KEGG pathway mko01212
Class: Pathway map

Modules complete in this genome
  beta-Oxidation, acyl-CoA synthesis (M00086)
  Fatty acid biosynthesis, initiation (M00082)
  Fatty acid biosynthesis, elongation (M00083)
